Butanoate metabolism in [Clostridium] sp. CAG:557 (metagenomic species pangenome msp_1011)
Subsystem of Gut microbiome atlas model msp_1011, a genome-scale metabolic model of [Clostridium] sp. CAG:557 (metagenomic species pangenome msp_1011). It holds 4 reactions.
The model file names no subsystems; reactions are grouped by the subsystem or pathway that their identifiers have in BiGG, VMH, KEGG or MetaCyc, so a group may be only a fragment of its pathway.

- NADH + H+ + 4-Oxobutanoate → NAD + 4-Hydroxybutanoate in the cytosol. 4-Hydroxybutanoate:NAD+ oxidoreductase (EC 1.1.1.61), no gene assigned.
- Acetyl-CoA + 4-Hydroxybutanoate ⇌ Acetate + 4-Hydroxybutyryl-CoA in the cytosol. acetyl-CoA: 4-hydroxybutanoate CoA transferase (EC 2.8.3.-), no gene assigned.
- 4-Hydroxybutyryl-CoA ⇌ H2O + 3-Butenoyl-CoA in the cytosol. 4-hydroxybutyryl-CoA dehydratase (EC 4.2.1.120), no gene assigned.
- 3-Butenoyl-CoA ⇌ Crotonyl-CoA in the cytosol. Vinylacetyl-CoA delta3-delta2-isomerase (EC 5.3.3.3), no gene assigned.